Alanine and aspartate metabolism in Escherichia coli Envira 10 1
Subsystem of AGORA2 Escherichia coli Envira 10 1, a genome-scale metabolic model of Escherichia coli Envira 10 1, version 2.01. It holds 12 reactions and 17 genes.

1. Alanine Racemase, EC 5.1.1.1
   L-alanine <=> D-alanine  (cytosol)
   Genes: 1115998.3.1745.peg or 1115998.3.5167.peg

2. D-alanine--D-alanine ligase (EC 6.3.2.4)
   2 D-alanine + ATP => ADP + D-Alanyl-D-alanine + H+ + phosphate  (cytosol)

3. D-Amino acid dehydrogenase, EC 1.4.99.1
   D-alanine + FAD + H2O => FADH2 + Ammonium + Pyruvate  (cytosol)
   Genes: ECENVIRA101_RS08645 or WP_001266908.1

4. N-Acetyl-L-Aspartate Amidohydrolase, EC 3.5.1.15
   N-acetyl-L-aspartate(2-) + H2O => Acetate + L-aspartate  (cytosol)
   Genes: ECENVIRA101_RS13000

5. Argininosuccinate Synthase, EC 6.3.4.5
   L-aspartate + ATP + L-citrulline => AMP + N(omega)-(L-Arginino)succinate + H+ + Diphosphate  (cytosol)
   Genes: 1115998.3.4230_23.peg

6. Argininosuccinate Lyase, EC 4.3.2.1
   N(omega)-(L-Arginino)succinate <=> L-arginine + Fumarate  (cytosol)
   Genes: 1115998.3.1704_25.peg or 1115998.3.2269_26.peg

7. Asparagine Synthase (Glutamine-Hydrolysing), EC 6.3.5.4
   L-aspartate + ATP + L-glutamine + H2O => AMP + L-asparagine + L-glutamate + H+ + Diphosphate  (cytosol)
   Genes: 1115998.3.2214_11.peg

8. L Aspartate ammonia ligase ADP forming
   L-aspartate + ATP + Ammonium <=> ADP + L-asparagine + H+ + phosphate  (cytosol)
   Genes: ECENVIRA101_RS20140

9. L-Asparagine Amidohydrolase / Cyanoamino Acid Metabolism / Nitrogen Metabolism Ec:3.5.1.1 Ec:3.5.1.38
   L-asparagine + H2O => L-aspartate + Ammonium  (cytosol)
   Genes: 1115998.3.2607_16.peg or 1115998.3.3882_15.peg

10. asparagine synthetase, EC 6.3.1.1
   L-aspartate + ATP + Ammonium => AMP + L-asparagine + H+ + Diphosphate  (cytosol)
   Genes: 1115998.3.4916.peg

11. L-aspartase, EC 4.3.1.1
   L-aspartate => Fumarate + Ammonium  (cytosol)
   Genes: ECENVIRA101_RS26320 or WP_000069437.1

12. Aspartate Transaminase, EC 2.6.1.1
   2-Oxoglutarate + L-aspartate <=> L-glutamate + Oxaloacetate  (cytosol)
   Genes: 1115998.3.1417.peg or 1115998.3.380.peg